Model Exported from COBRA Toolbox (hongzhonglu/yeast_GEM_multi_omics_analysis): Alternate carbon metabolism
Organism: Saccharomyces cerevisiae S288C
11 reactions and 5 genes.

- H2O + 2-deoxy-D-glucose 6-phosphate <=> phosphate + 2-deoxy-D-glucose in the cytoplasm. 2-Deoxy-D-glucose 6-phosphate phosphohydrolase, encoded by DOG2 [YHR043C] or DOG1 [YHR044C]. added after new annotation (PR #142)
- H2O + NAD + trans-3-Chloroallyl aldehyde <=> 2 H+ + NADH + trans-3-Chloroacrylic acid in the cytoplasm. Fatty aldehyde dehydrogenase HFD1 (EC 1.2.1.3), encoded by HFD1 [YMR110C]. added after new annotation (PR #142) | model.S(942,3664) curated (PR #222) | model.S(947,3664) curated (PR #222)
- H2O + NAD + cis-3-Chloroallyl aldehyde <=> 2 H+ + NADH + cis-3-Chloroacrylic acid in the cytoplasm. Fatty aldehyde dehydrogenase HFD1 (EC 1.2.1.3), encoded by HFD1 [YMR110C]. added after new annotation (PR #142) | model.S(942,3665) curated (PR #222) | model.S(947,3665) curated (PR #222)
- H2O + NAD + Chloroacetaldehyde <=> 2 H+ + NADH + Chloroacetic acid in the cytoplasm. Chloroacetaldehyde:NAD+ oxidoreductase, encoded by HFD1 [YMR110C]. added after new annotation (PR #142) | model.S(601,3666) curated (PR #222)
- H2O + NAD + Perillyl aldehyde <=> 2 H+ + NADH + Perillic acid in the cytoplasm. Aldehyde:NAD+ oxidoreductase, encoded by HFD1 [YMR110C]. added after new annotation (PR #142) | model.S(601,3667) curated (PR #222)
- H2O + methyl alpha-D-glucopyranoside <=> D-glucose + methanol in the cytoplasm. beta-glucosidase (methyl-alpha-D-glucoside), no gene assigned.
- D-arabinose + H+ + NADPH => NADP(+) + D-arabinitol in the cytoplasm. arabinose reductase (D-arabinose), no gene assigned. added after the Biolog update (PR #149); D-arabinose_C Source
- D-arabinose + NADP(+) => D-arabinono-1,4-lactone + H+ + NADPH in the cytoplasm. D-arabinose 1-dehydrogenase (NADP), encoded by ARA1 [YBR149W].
- acetate + H+ + Hydroquinone => H2O + 4-hydroxyphenyl acetate in the cytoplasm. Carboxylic ester hydrolases, no gene assigned. metabolites observed in metabolomics data (PR #156)
- H+ + 3-oxopropanoate => acetaldehyde + CO2 in the cytoplasm. 3-oxopropanoate carboxy-lyase, no gene assigned. metabolites observed in metabolomics data (PR #156)
- ATP + D-ribulose <=> ADP + D-ribulose 5-phosphate + H+ in the cytoplasm. D-ribulokinase, encoded by YDR109C. New rxns from databases curation (PR #304)

Genes: ARA1, DOG2, DOG1, HFD1, YDR109C